# Phospholipid Biosynthesis CL(16:1(9Z)/19:0cycw7/19:0cycw7/18:1(9Z)) (SMP0001658, PW001643)

Organism: Escherichia coli
Category: Metabolite Pathway / Metabolic

## Summary
Phospholipids are membrane components in E. coli. The major phospholipids of E. coli are phosphatidylethanolamine, phosphatidylglycerol, and cardiolipin. All phospholipids contain sn-glycerol-3-phosphate esterified with fatty acids at the sn-1 and sn-2 positions. The reaction starts from a glycerone phosphate (dihydroxyacetone phosphate) produced in glycolysis. The glycerone phosphate is transformed into an sn-glycerol 3-phosphate (glycerol 3 phosphate) by NADPH-driven glycerol-3-phosphate dehydrogenase. sn-Glycerol 3-phosphate is transformed to a 1-acyl-sn-glycerol 3-phosphate (lysophosphatidic acid). This can be achieved by an sn-glycerol-3-phosphate acyltransferase that interacts either with a long-chain acyl-CoA or with an acyl-[acp]. The 1-acyl-sn-glycerol 3-phosphate is transformed into a 1,2-diacyl-sn-glycerol 3-phosphate (phosphatidic acid) through a 1-acylglycerol-3-phosphate O-acyltransferase. This compound is then converted into a CPD-diacylglycerol through a CTP phosphatidate cytididyltransferase. CPD-diacylglycerol can be transformed either into an L-1-phosphatidylserine or an L-1-phosphatidylglycerol-phosphate through a phosphatidylserine synthase or a phosphatidylglycerophosphate synthase, respectively. The L-1-phosphatidylserine transforms into L-1-phosphatidylethanolamine through a phosphatidylserine decarboxylase. On the other hand, L-1-phosphatidylglycerol-phosphate gets transformed into an L-1-phosphatidyl-glycerol through a phosphatidylglycerophosphatase. These 2 products combine to produce a cardiolipin and an ethanolamine. The L-1 phosphatidyl-glycerol can also interact with cardiolipin synthase resulting in a glycerol and a cardiolipin.

## Reactions and transport
1. Dihydroxyacetone phosphate + Hydrogen Ion + NADPH => NADP + Glycerol 3-phosphate; enzyme: glycerol-3-phosphate dehydrogenase (aerobic) (gpsA); EC 1.1.1.94
2. Acyl carrier protein (acpP) + Glycerol 3-phosphate => Acyl carrier protein (acpP) + LPA(18:1(9Z)/0:0); enzyme: Glycerol-3-phosphate acyltransferase (plsB)
3. LPA(18:1(9Z)/0:0) + Stearoyl-CoA => Coenzyme A + DG(19:1(9Z)/18:1(9Z)/0:0); enzyme: 1-acyl-sn-glycerol-3-phosphate acyltransferase (plsC)
4. Cytidine triphosphate + Hydrogen Ion + DG(19:1(9Z)/18:1(9Z)/0:0) => CDP-DG(19:1(9Z)/18:1(9Z)) + Pyrophosphate; enzyme: Phosphatidate cytidylyltransferase (cdsA)
5. CDP-DG(19:1(9Z)/18:1(9Z)) + L-Serine => Cytidine monophosphate + PS(16:0/18:0) + Hydrogen Ion; enzyme: CDP-diacylglycerol--serine O-phosphatidyltransferase (pssA)
6. CDP-DG(19:1(9Z)/18:1(9Z)) + Glycerol 3-phosphate => Cytidine monophosphate + PGP(16:0/16:0) + Hydrogen Ion; enzyme: CDP-diacylglycerol--glycerol-3-phosphate 3-phosphatidyltransferase (pgsA); EC 2.7.8.5
7. Acyl carrier protein (acpP) + LPA(18:1(9Z)/0:0) => Acyl carrier protein (acpP) + DG(19:1(9Z)/18:1(9Z)/0:0); enzyme: 1-acyl-sn-glycerol-3-phosphate acyltransferase (plsC)
8. Octadecenoyl-CoA (N-C18:1CoA) + Glycerol 3-phosphate => Coenzyme A + LPA(18:1(9Z)/0:0); enzyme: Glycerol-3-phosphate acyltransferase (plsB)
9. Water + PGP(18:0/18:0) => PG(16:1(9Z)/18:1(9Z)) + Phosphate; enzyme: phosphatidylglycerophosphatase (pgpB, pgpA)
10. Hydrogen Ion + PS(19:iso/19:iso) => PE(19:iso/19:iso) + Carbon dioxide; enzyme: cardiolipin synthase c (clsC)
11. PG(16:1(9Z)/18:1(9Z)) + PE(19:iso/19:iso) => Ethanolamine + CL(16:1(9Z)/19:0cycv8c/19:0cycv8c/18:1(9Z)); enzyme: cardiolipin synthase c (clsC); EC 2.7.8.-

## Linked pathways
glycolysis and pyruvate dehydrogenase (SMP00807)

## Proteins
1-acyl-sn-glycerol-3-phosphate acyltransferase (plsC, P26647); Glycerol-3-phosphate dehydrogenase [NAD(P)+] (gpsA, P0A6S7); Phosphatidylglycerophosphatase A (pgpA, P18200); CDP-diacylglycerol--serine O-phosphatidyltransferase (pssA, P23830); Acyl carrier protein (acpP, P0A6A8); Glycerol-3-phosphate acyltransferase (plsB, P0A7A7); CDP-diacylglycerol--glycerol-3-phosphate 3-phosphatidyltransferase (pgsA, P0ABF8); cardiolipin synthase c (clsC, P75919); Phosphatidate cytidylyltransferase (cdsA, P0ABG1); Phosphatidylglycerophosphatase B (pgpB, P0A924)

## Metabolites
CDP-DG(19:1(9Z)/18:1(9Z)); CL(16:1(9Z)/19:0cycv8c/19:0cycv8c/18:1(9Z)); Carbon dioxide; Coenzyme A; Cytidine monophosphate; Cytidine triphosphate; DG(19:1(9Z)/18:1(9Z)/0:0); Dihydroxyacetone phosphate; Ethanolamine; Glycerol 3-phosphate; Hydrogen Ion; L-Serine; LPA(18:1(9Z)/0:0); NADP; NADPH; Octadecenoyl-CoA (N-C18:1CoA); PE(19:iso/19:iso); PG(16:1(9Z)/18:1(9Z)); PGP(16:0/16:0); PGP(18:0/18:0); PS(16:0/18:0); PS(19:iso/19:iso); Phosphate; Pyrophosphate; Stearoyl-CoA; Water

## References
PMID 26443744, PMID 8041620, PMID 9278503, PMID 16738553, PMID 10074094, PMID 6251087, PMID 6997313, PMID 1557036, PMID 2995358, PMID 2002065, PMID 9205837, PMID 3042771, PMID 7610040, PMID 3003065, PMID 8195097, PMID 9097040, PMID 2846511, PMID 8940025